# One carbon pool by folate - Gordonia sp. 135
KEGG pathway god00670
Organism: Gordonia sp. 135 (Prokaryotes > Bacteria > Actinomycetota > Gordonia)
Genes are placed on KEGG's reference pathway by orthology. The organism may not use every step.
Only part of this genome's gene assignments is listed here.
Class: Metabolism > Metabolism of cofactors and vitamins

[Betaine biosynthesis, choline => betaine (module M00555, complete in this genome)]
1) Choline => Betaine aldehyde. Choline + Oxygen <=> Betaine aldehyde + Hydrogen peroxide (R01022, EC 1.1.3.17). Catalysed by choline oxidase: GKZ92_03690.
2) Betaine aldehyde => Betaine. Betaine aldehyde + NAD+ + H2O <=> Betaine + NADH + 2 H+ (R02565, EC 1.2.1.8). Catalysed by betaine-aldehyde dehydrogenase: GKZ92_03695, GKZ92_08245. Alternatively: Betaine aldehyde + NADP+ + H2O <=> Betaine + NADPH + 2 H+ (R02566, EC 1.2.1.8). Catalysed by betaine-aldehyde dehydrogenase: GKZ92_03695, GKZ92_08245. Alternatively: Betaine aldehyde + Oxygen + H2O <=> Betaine + Hydrogen peroxide (R08211, EC 1.1.3.17). Catalysed by choline oxidase: GKZ92_03690.

[Methionine degradation (module M00035, complete in this genome)]
1) L-Methionine => S-Adenosyl-L-methionine. Orthophosphate + Diphosphate + S-Adenosyl-L-methionine <=> ATP + L-Methionine + H2O (R00177, EC 2.5.1.6). Catalysed by S-adenosylmethionine synthetase: GKZ92_12355.
2) S-Adenosyl-L-methionine => S-Adenosyl-L-homocysteine. S-Adenosyl-L-methionine + DNA cytosine <=> S-Adenosyl-L-homocysteine + 5-Methylcytosine in DNA (R04858, EC 2.1.1.37). Catalysed by DNA (cytosine-5)-methyltransferase 1: dcm (GKZ92_02890), dcm (GKZ92_11435).
3) S-Adenosyl-L-homocysteine => L-Homocysteine. S-Adenosyl-L-homocysteine + H2O <=> Adenosine + L-Homocysteine (R00192, EC 3.13.2.1). Catalysed by adenosylhomocysteinase: GKZ92_17540.
4) L-Serine + L-Homocysteine => L-Cystathionine. L-Serine + L-Homocysteine <=> L-Cystathionine + H2O (R01290, EC 4.2.1.22). Catalysed by cystathionine beta-synthase: GKZ92_07625.

[C1-unit interconversion, prokaryotes (module M00140, partly present)]
1) Tetrahydrofolate <=> 5,10-Methylenetetrahydrofolate. 5,10-Methylenetetrahydrofolate + Glycine + H2O <=> Tetrahydrofolate + L-Serine (R00945, EC 2.1.2.1). Catalysed by glycine hydroxymethyltransferase: GKZ92_07765, GKZ92_08970.
2) 5,10-Methylenetetrahydrofolate <=> 5,10-Methenyltetrahydrofolate. 5,10-Methylenetetrahydrofolate + NADP+ <=> 5,10-Methenyltetrahydrofolate + NADPH (R01220, EC 1.5.1.5). Catalysed by methylenetetrahydrofolate dehydrogenase (NADP+) / methenyltetrahydrofolate cyclohydrolase: GKZ92_08170.
3) 5,10-Methenyltetrahydrofolate <=> 10-Formyltetrahydrofolate. 5,10-Methenyltetrahydrofolate + H2O <=> 10-Formyltetrahydrofolate + H+ (R01655, EC 3.5.4.9). Catalysed by methylenetetrahydrofolate dehydrogenase (NADP+) / methenyltetrahydrofolate cyclohydrolase: GKZ92_08170.
4) 10-Formyltetrahydrofolate <=> Tetrahydrofolate. Reaction R00943.

[Further reactions]
5-Methyltetrahydrofolate <=> Tetrahydrofolate. 5-Methyltetrahydrofolate + L-Homocysteine <=> Tetrahydrofolate + L-Methionine (R00946, EC 2.1.1.13). Catalysed by 5-methyltetrahydrofolate--homocysteine methyltransferase: metH (GKZ92_11880).
Tetrahydrofolate <=> 5,10-Methylenetetrahydrofolate. [Protein]-S8-aminomethyldihydrolipoyllysine + Tetrahydrofolate <=> Dihydrolipoylprotein + 5,10-Methylenetetrahydrofolate + Ammonia (R04125, EC 2.1.2.10). Catalysed by glycine cleavage system T protein (aminomethyltransferase): gcvT (GKZ92_14760).
5,10-Methylenetetrahydrofolate <=> Dihydrofolate. dUMP + 5,10-Methylenetetrahydrofolate <=> Dihydrofolate + dTMP (R02101, EC 2.1.1.45). Catalysed by thymidylate synthase: GKZ92_13270.
Dihydrofolate <=> Tetrahydrofolate. Tetrahydrofolate + NAD+ <=> Dihydrofolate + NADH + H+ (R00936, EC 1.5.1.3). Catalysed by dihydrofolate reductase: GKZ92_13265.
Dihydrofolate <=> Tetrahydrofolate. Tetrahydrofolate + NADP+ <=> Dihydrofolate + NADPH + H+ (R00939, EC 1.5.1.3). Catalysed by dihydrofolate reductase: GKZ92_13265.
5,10-Methylenetetrahydrofolate <=> Tetrahydrofolate. 5,10-Methylenetetrahydrofolate + dUMP + NADPH + H+ <=> Tetrahydrofolate + dTMP + NADP+ (R06613, EC 2.1.1.148). Catalysed by thymidylate synthase (FAD): GKZ92_13245.
5,10-Methylenetetrahydrofolate => 5-Methyltetrahydrofolate. 5-Methyltetrahydrofolate + NAD+ <=> 5,10-Methylenetetrahydrofolate + NADH + H+ (R07168, EC 1.5.1.54). Catalysed by methylenetetrahydrofolate reductase (NADH): metF (GKZ92_14555).
5,10-Methenyltetrahydrofolate => Folinic acid. Folinic acid <=> 5,10-Methenyltetrahydrofolate + H2O (R02300, EC 2.1.2.10). Catalysed by glycine cleavage system T protein (aminomethyltransferase): gcvT.
Folinic acid => 5,10-Methenyltetrahydrofolate. ATP + Folinic acid + H+ <=> ADP + Orthophosphate + 5,10-Methenyltetrahydrofolate (R02301, EC 6.3.3.2). Catalysed by 5-formyltetrahydrofolate cyclo-ligase: GKZ92_06845.
5,10-Methenyltetrahydrofolate => Tetrahydrofolate. 5'-Phosphoribosylglycinamide + 5,10-Methenyltetrahydrofolate + H2O <=> 5'-Phosphoribosyl-N-formylglycinamide + Tetrahydrofolate (R04326, EC 2.1.2.2). Catalysed by phosphoribosylglycinamide formyltransferase 1: GKZ92_06640.
10-Formyltetrahydrofolate => Tetrahydrofolate. 10-Formyltetrahydrofolate + H2O <=> Formate + Tetrahydrofolate (R00944, EC 3.5.1.10). Catalysed by formyltetrahydrofolate deformylase: purU (GKZ92_03430).
10-Formyltetrahydrofolate <=> Tetrahydrofolate. 10-Formyltetrahydrofolate + 5'-Phosphoribosylglycinamide <=> Tetrahydrofolate + 5'-Phosphoribosyl-N-formylglycinamide (R04325, EC 2.1.2.2). Catalysed by phosphoribosylglycinamide formyltransferase 1: GKZ92_06640.
10-Formyltetrahydrofolate <=> Tetrahydrofolate. 10-Formyltetrahydrofolate + 1-(5'-Phosphoribosyl)-5-amino-4-imidazolecarboxamide <=> Tetrahydrofolate + 1-(5'-Phosphoribosyl)-5-formamido-4-imidazolecarboxamide (R04560, EC 2.1.2.3). Catalysed by phosphoribosylaminoimidazolecarboxamide formyltransferase / IMP cyclohydrolase: purH (GKZ92_06645).
Folate => Tetrahydrofolate. Tetrahydrofolate + 2 NAD+ <=> Folate + 2 NADH + 2 H+ (R00937, EC 1.5.1.3). Catalysed by dihydrofolate reductase: GKZ92_13265.
Folate => Tetrahydrofolate. Tetrahydrofolate + 2 NADP+ <=> Folate + 2 NADPH + 2 H+ (R00940, EC 1.5.1.3). Catalysed by dihydrofolate reductase: GKZ92_13265.
Folate <=> Dihydrofolate. Dihydrofolate + NAD+ <=> Folate + NADH + H+ (R02235, EC 1.5.1.3). Catalysed by dihydrofolate reductase: GKZ92_13265.
Folate <=> Dihydrofolate. Dihydrofolate + NADP+ <=> Folate + NADPH + H+ (R02236, EC 1.5.1.3). Catalysed by dihydrofolate reductase: GKZ92_13265.

[Other genes on the map]
gcvP (GKZ92_10425): aminomethyl-transferring glycine dehydrogenase [K00281; EC 1.4.4.2]
lpdA (GKZ92_03230): dihydrolipoyl dehydrogenase [K00382; EC 1.8.1.4]
gcvH (GKZ92_10400): glycine cleavage system protein GcvH [K02437]

[Modules complete in this genome]
Tetrahydrofolate biosynthesis, GTP => THF (M00126)
Methionine degradation (M00035)
Betaine biosynthesis, choline => betaine (M00555)
Glycine cleavage system (M00621)
